Fatty acid metabolism - Yarrowia lipolytica
KEGG pathway yli01212
Organism: Yarrowia lipolytica (Eukaryotes > Fungi > Ascomycetes > Dipodascomycetes)
Projected from a reference pathway through KEGG orthologs, so not all of it need apply to this organism.
Class: Pathway map

Fatty acid biosynthesis, elongation (module M00083, complete in this genome)
Step 1: Acetyl-[acyl-carrier protein] + Malonyl-[acyl-carrier protein] => Acetoacetyl-[acp]. Acetyl-[acyl-carrier protein] + Malonyl-[acyl-carrier protein] <=> Acetoacetyl-[acp] + CO2 + Acyl-carrier protein (R04355, EC 2.3.1.179, 2.3.1.86). Catalysed by fatty acid synthase subunit alpha, fungi type: YALI2_C00525g (2907422), YALI0B19382g; 3-oxoacyl-[acyl-carrier-protein] synthase II: YALI2_E00840g (2907920), YALI0F30679g.
Step 2: Acetoacetyl-[acp] => (3R)-3-Hydroxybutanoyl-[acyl-carrier protein]. (3R)-3-Hydroxybutanoyl-[acyl-carrier protein] + NADP+ <=> Acetoacetyl-[acp] + NADPH + H+ (R04533, EC 1.1.1.100, 2.3.1.86). Catalysed by 3-oxoacyl-[acyl-carrier protein] reductase: YALI2_B00241g (2909892), YALI0C19965g; fatty acid synthase subunit alpha, fungi type: YALI2_C00525g, YALI0B19382g.
Step 3: (3R)-3-Hydroxybutanoyl-[acyl-carrier protein] => But-2-enoyl-[acyl-carrier protein]. (3R)-3-Hydroxybutanoyl-[acyl-carrier protein] <=> But-2-enoyl-[acyl-carrier protein] + H2O (R04428, EC 2.3.1.86). Catalysed by fatty acid synthase subunit beta, fungi type: YALI2_C00780g (2907339), YALI0B15059g.
Step 4: But-2-enoyl-[acyl-carrier protein] => Butyryl-[acp]. Butyryl-[acp] + NADP+ <=> But-2-enoyl-[acyl-carrier protein] + NADPH + H+ (R04430, EC 2.3.1.86, 1.3.1.-). Catalysed by fatty acid synthase subunit beta, fungi type: YALI2_C00780g, YALI0B15059g; mitochondrial enoyl-[acyl-carrier protein] reductase / trans-2-enoyl-CoA reductase: YALI2_B00429g (2909944), YALI0C19624g.
Step 5: Butyryl-[acp] + Malonyl-[acyl-carrier protein] => 3-Oxohexanoyl-[acp]. Butyryl-[acp] + Malonyl-[acyl-carrier protein] <=> 3-Oxohexanoyl-[acp] + CO2 + Acyl-carrier protein (R04952, EC 2.3.1.179, 2.3.1.86). Catalysed by fatty acid synthase subunit alpha, fungi type: YALI2_C00525g, YALI0B19382g; 3-oxoacyl-[acyl-carrier-protein] synthase II: YALI2_E00840g, YALI0F30679g.
Step 6: 3-Oxohexanoyl-[acp] => (3R)-3-Hydroxyhexanoyl-[acyl-carrier protein]. (3R)-3-Hydroxyhexanoyl-[acyl-carrier protein] + NADP+ <=> 3-Oxohexanoyl-[acp] + NADPH + H+ (R04953, EC 1.1.1.100, 2.3.1.86). Catalysed by 3-oxoacyl-[acyl-carrier protein] reductase: YALI2_B00241g, YALI0C19965g; fatty acid synthase subunit alpha, fungi type: YALI2_C00525g, YALI0B19382g.
Step 7: (3R)-3-Hydroxyhexanoyl-[acyl-carrier protein] => trans-Hex-2-enoyl-[acp]. (3R)-3-Hydroxyhexanoyl-[acyl-carrier protein] <=> trans-Hex-2-enoyl-[acp] + H2O (R04954, EC 2.3.1.86). Catalysed by fatty acid synthase subunit beta, fungi type: YALI2_C00780g, YALI0B15059g.
Step 8: trans-Hex-2-enoyl-[acp] => Hexanoyl-[acp]. Hexanoyl-[acp] + NADP+ <=> trans-Hex-2-enoyl-[acp] + NADPH + H+ (R04956, EC 2.3.1.86, 1.3.1.-). Catalysed by fatty acid synthase subunit beta, fungi type: YALI2_C00780g, YALI0B15059g; mitochondrial enoyl-[acyl-carrier protein] reductase / trans-2-enoyl-CoA reductase: YALI2_B00429g, YALI0C19624g.
Step 9: Hexanoyl-[acp] + Malonyl-[acyl-carrier protein] => 3-Oxooctanoyl-[acp]. Hexanoyl-[acp] + Malonyl-[acyl-carrier protein] <=> 3-Oxooctanoyl-[acp] + CO2 + Acyl-carrier protein (R04957, EC 2.3.1.179, 2.3.1.86). Catalysed by fatty acid synthase subunit alpha, fungi type: YALI2_C00525g, YALI0B19382g; 3-oxoacyl-[acyl-carrier-protein] synthase II: YALI2_E00840g, YALI0F30679g.
Step 10: 3-Oxooctanoyl-[acp] => (3R)-3-Hydroxyoctanoyl-[acyl-carrier protein]. (3R)-3-Hydroxyoctanoyl-[acyl-carrier protein] + NADP+ <=> 3-Oxooctanoyl-[acp] + NADPH + H+ (R04536, EC 1.1.1.100, 2.3.1.86). Catalysed by 3-oxoacyl-[acyl-carrier protein] reductase: YALI2_B00241g, YALI0C19965g; fatty acid synthase subunit alpha, fungi type: YALI2_C00525g, YALI0B19382g.
Step 11: (3R)-3-Hydroxyoctanoyl-[acyl-carrier protein] => trans-Oct-2-enoyl-[acp]. (3R)-3-Hydroxyoctanoyl-[acyl-carrier protein] <=> trans-Oct-2-enoyl-[acp] + H2O (R04537, EC 2.3.1.86). Catalysed by fatty acid synthase subunit beta, fungi type: YALI2_C00780g, YALI0B15059g.
Step 12: trans-Oct-2-enoyl-[acp] => Octanoyl-[acp]. Octanoyl-[acp] + NADP+ <=> trans-Oct-2-enoyl-[acp] + NADPH + H+ (R04959, EC 2.3.1.86, 1.3.1.-). Catalysed by fatty acid synthase subunit beta, fungi type: YALI2_C00780g, YALI0B15059g; mitochondrial enoyl-[acyl-carrier protein] reductase / trans-2-enoyl-CoA reductase: YALI2_B00429g, YALI0C19624g.
Step 13: Octanoyl-[acp] + Malonyl-[acyl-carrier protein] => 3-Oxodecanoyl-[acp]. Octanoyl-[acp] + Malonyl-[acyl-carrier protein] <=> 3-Oxodecanoyl-[acp] + CO2 + Acyl-carrier protein (R04960, EC 2.3.1.179, 2.3.1.86). Catalysed by fatty acid synthase subunit alpha, fungi type: YALI2_C00525g, YALI0B19382g; 3-oxoacyl-[acyl-carrier-protein] synthase II: YALI2_E00840g, YALI0F30679g.
Step 14: 3-Oxodecanoyl-[acp] => (3R)-3-Hydroxydecanoyl-[acyl-carrier protein]. (3R)-3-Hydroxydecanoyl-[acyl-carrier protein] + NADP+ <=> 3-Oxodecanoyl-[acp] + NADPH (R04534, EC 1.1.1.100, 2.3.1.86). Catalysed by 3-oxoacyl-[acyl-carrier protein] reductase: YALI2_B00241g, YALI0C19965g; fatty acid synthase subunit alpha, fungi type: YALI2_C00525g, YALI0B19382g.
Step 15: (3R)-3-Hydroxydecanoyl-[acyl-carrier protein] => trans-Dec-2-enoyl-[acp]. (3R)-3-Hydroxydecanoyl-[acyl-carrier protein] <=> trans-Dec-2-enoyl-[acp] + H2O (R04535, EC 2.3.1.86). Catalysed by fatty acid synthase subunit beta, fungi type: YALI2_C00780g, YALI0B15059g.
Step 16: trans-Dec-2-enoyl-[acp] => Decanoyl-[acp]. Decanoyl-[acp] + NADP+ <=> trans-Dec-2-enoyl-[acp] + NADPH + H+ (R04962, EC 2.3.1.86, 1.3.1.-). Catalysed by fatty acid synthase subunit beta, fungi type: YALI2_C00780g, YALI0B15059g; mitochondrial enoyl-[acyl-carrier protein] reductase / trans-2-enoyl-CoA reductase: YALI2_B00429g, YALI0C19624g.
Step 17: Decanoyl-[acp] + Malonyl-[acyl-carrier protein] => 3-Oxododecanoyl-[acp]. Decanoyl-[acp] + Malonyl-[acyl-carrier protein] <=> 3-Oxododecanoyl-[acp] + CO2 + Acyl-carrier protein (R04963, EC 2.3.1.179, 2.3.1.86). Catalysed by fatty acid synthase subunit alpha, fungi type: YALI2_C00525g, YALI0B19382g; 3-oxoacyl-[acyl-carrier-protein] synthase II: YALI2_E00840g, YALI0F30679g.
Step 18: 3-Oxododecanoyl-[acp] => (3R)-3-Hydroxydodecanoyl-[acyl-carrier protein]. (3R)-3-Hydroxydodecanoyl-[acyl-carrier protein] + NADP+ <=> 3-Oxododecanoyl-[acp] + NADPH + H+ (R04964, EC 1.1.1.100, 2.3.1.86). Catalysed by 3-oxoacyl-[acyl-carrier protein] reductase: YALI2_B00241g, YALI0C19965g; fatty acid synthase subunit alpha, fungi type: YALI2_C00525g, YALI0B19382g.
Step 19: (3R)-3-Hydroxydodecanoyl-[acyl-carrier protein] => trans-Dodec-2-enoyl-[acp]. (3R)-3-Hydroxydodecanoyl-[acyl-carrier protein] <=> trans-Dodec-2-enoyl-[acp] + H2O (R04965, EC 2.3.1.86). Catalysed by fatty acid synthase subunit beta, fungi type: YALI2_C00780g, YALI0B15059g.
Step 20: trans-Dodec-2-enoyl-[acp] => Dodecanoyl-[acyl-carrier protein]. Dodecanoyl-[acyl-carrier protein] + NADP+ <=> trans-Dodec-2-enoyl-[acp] + NADPH + H+ (R04725, EC 2.3.1.86, 1.3.1.-). Catalysed by fatty acid synthase subunit beta, fungi type: YALI2_C00780g, YALI0B15059g; mitochondrial enoyl-[acyl-carrier protein] reductase / trans-2-enoyl-CoA reductase: YALI2_B00429g, YALI0C19624g.
Step 21: Dodecanoyl-[acyl-carrier protein] + Malonyl-[acyl-carrier protein] => 3-Oxotetradecanoyl-[acp]. Dodecanoyl-[acyl-carrier protein] + Malonyl-[acyl-carrier protein] <=> 3-Oxotetradecanoyl-[acp] + CO2 + Acyl-carrier protein (R04726, EC 2.3.1.179, 2.3.1.86). Catalysed by fatty acid synthase subunit alpha, fungi type: YALI2_C00525g, YALI0B19382g; 3-oxoacyl-[acyl-carrier-protein] synthase II: YALI2_E00840g, YALI0F30679g.
Step 22: 3-Oxotetradecanoyl-[acp] => (3R)-3-Hydroxytetradecanoyl-[acyl-carrier protein]. (3R)-3-Hydroxytetradecanoyl-[acyl-carrier protein] + NADP+ <=> 3-Oxotetradecanoyl-[acp] + NADPH + H+ (R04566, EC 1.1.1.100, 2.3.1.86). Catalysed by 3-oxoacyl-[acyl-carrier protein] reductase: YALI2_B00241g, YALI0C19965g; fatty acid synthase subunit alpha, fungi type: YALI2_C00525g, YALI0B19382g.
Step 23: (3R)-3-Hydroxytetradecanoyl-[acyl-carrier protein] => trans-Tetradec-2-enoyl-[acp]. (3R)-3-Hydroxytetradecanoyl-[acyl-carrier protein] <=> trans-Tetradec-2-enoyl-[acp] + H2O (R04568, EC 2.3.1.86). Catalysed by fatty acid synthase subunit beta, fungi type: YALI2_C00780g, YALI0B15059g.
Step 24: trans-Tetradec-2-enoyl-[acp] => Tetradecanoyl-[acp]. Tetradecanoyl-[acp] + NADP+ <=> trans-Tetradec-2-enoyl-[acp] + NADPH + H+ (R04967, EC 2.3.1.86, 1.3.1.-). Catalysed by fatty acid synthase subunit beta, fungi type: YALI2_C00780g, YALI0B15059g; mitochondrial enoyl-[acyl-carrier protein] reductase / trans-2-enoyl-CoA reductase: YALI2_B00429g, YALI0C19624g.
Step 25: Tetradecanoyl-[acp] + Malonyl-[acyl-carrier protein] => 3-Oxohexadecanoyl-[acp]. Tetradecanoyl-[acp] + Malonyl-[acyl-carrier protein] <=> 3-Oxohexadecanoyl-[acp] + CO2 + Acyl-carrier protein (R04968, EC 2.3.1.179, 2.3.1.86). Catalysed by fatty acid synthase subunit alpha, fungi type: YALI2_C00525g, YALI0B19382g; 3-oxoacyl-[acyl-carrier-protein] synthase II: YALI2_E00840g, YALI0F30679g.
Step 26: 3-Oxohexadecanoyl-[acp] => (3R)-3-Hydroxypalmitoyl-[acyl-carrier protein]. (3R)-3-Hydroxypalmitoyl-[acyl-carrier protein] + NADP+ <=> 3-Oxohexadecanoyl-[acp] + NADPH + H+ (R04543, EC 1.1.1.100, 2.3.1.86). Catalysed by 3-oxoacyl-[acyl-carrier protein] reductase: YALI2_B00241g, YALI0C19965g; fatty acid synthase subunit alpha, fungi type: YALI2_C00525g, YALI0B19382g.
Step 27: (3R)-3-Hydroxypalmitoyl-[acyl-carrier protein] => trans-Hexadec-2-enoyl-[acp]. (3R)-3-Hydroxypalmitoyl-[acyl-carrier protein] <=> trans-Hexadec-2-enoyl-[acp] + H2O (R04544, EC 2.3.1.86). Catalysed by fatty acid synthase subunit beta, fungi type: YALI2_C00780g, YALI0B15059g.
Step 28: trans-Hexadec-2-enoyl-[acp] => Hexadecanoyl-[acp]. Hexadecanoyl-[acp] + NADP+ <=> trans-Hexadec-2-enoyl-[acp] + NADPH + H+ (R04970, EC 2.3.1.86, 1.3.1.-). Catalysed by fatty acid synthase subunit beta, fungi type: YALI2_C00780g, YALI0B15059g; mitochondrial enoyl-[acyl-carrier protein] reductase / trans-2-enoyl-CoA reductase: YALI2_B00429g, YALI0C19624g.

Fatty acid biosynthesis, initiation (module M00082, complete in this genome)
Step 1: Acetyl-CoA => Malonyl-CoA. ATP + Acetyl-CoA + HCO3- <=> ADP + Orthophosphate + Malonyl-CoA (R00742, EC 6.4.1.2). Catalysed by acetyl-CoA carboxylase / biotin carboxylase 1: YALI2_C00214g (2909424), YALI0C11407g.
Step 2: Malonyl-CoA => Malonyl-[acyl-carrier protein]. Malonyl-CoA + Acyl-carrier protein <=> CoA + Malonyl-[acyl-carrier protein] (R01626, EC 2.3.1.39, 2.3.1.86). Catalysed by [acyl-carrier-protein] S-malonyltransferase: YALI2_E01388g (2911723), YALI0E18590g; fatty acid synthase subunit beta, fungi type: YALI2_C00780g, YALI0B15059g.
Step 3: From the substrate of step 1: Acetyl-CoA => Acetyl-[acyl-carrier protein]. Acetyl-CoA + Acyl-carrier protein <=> CoA + Acetyl-[acyl-carrier protein] (R01624, EC 2.3.1.86). Catalysed by fatty acid synthase subunit beta, fungi type: YALI2_C00780g, YALI0B15059g.
Step 4: Acetyl-[acyl-carrier protein] + Malonyl-[acyl-carrier protein] => Acetoacetyl-[acp]. Reaction R04355 (YALI2_C00525g, YALI0B19382g, YALI2_E00840g, YALI0F30679g), as in step 1 of module M00083.

beta-Oxidation (module M00087, partly present)
Step 1: Palmitoyl-CoA => trans-Hexadec-2-enoyl-CoA. Palmitoyl-CoA + FAD <=> trans-Hexadec-2-enoyl-CoA + FADH2 (R01279, EC 1.3.3.6). Catalysed by acyl-CoA oxidase: YALI2_F00214g (2907872), YALI2_B00346g (2909505), YALI2_D00649g (2910308), YALI2_E01209g (2911586), YALI2_F00431g (2912003), YALI2_E01629g (2912402), YALI0C23859g, YALI0D24750g, YALI0E06567g, YALI0E27654g, YALI0E32835g, YALI0F10857g.
Step 2: trans-Hexadec-2-enoyl-CoA <=> (S)-3-Hydroxyhexadecanoyl-CoA. (S)-3-Hydroxyhexadecanoyl-CoA <=> trans-Hexadec-2-enoyl-CoA + H2O (R04738, EC 4.2.1.17). Catalysed by enoyl-CoA hydratase: YALI2_C00330g (2906871), YALI0B10406g.
Step 3: (S)-3-Hydroxyhexadecanoyl-CoA <=> 3-Oxopalmitoyl-CoA. Reaction R04737. No gene is listed for this step.
Step 4: 3-Oxopalmitoyl-CoA <=> Tetradecanoyl-CoA + Acetyl-CoA. Tetradecanoyl-CoA + Acetyl-CoA <=> CoA + 3-Oxopalmitoyl-CoA (R03991, EC 2.3.1.16). Catalysed by acetyl-CoA acyltransferase 1: YALI2_E01389g (2912002), YALI0E18568g.
Step 5: Tetradecanoyl-CoA => trans-Tetradec-2-enoyl-CoA. Tetradecanoyl-CoA + FAD <=> trans-Tetradec-2-enoyl-CoA + FADH2 (R03990, EC 1.3.3.6). Catalysed by acyl-CoA oxidase: YALI2_F00214g, YALI2_B00346g, YALI2_D00649g, YALI2_E01209g, YALI2_F00431g, YALI2_E01629g, YALI0C23859g, YALI0D24750g, YALI0E06567g, YALI0E27654g, YALI0E32835g, YALI0F10857g.
Step 6: trans-Tetradec-2-enoyl-CoA <=> (S)-3-Hydroxytetradecanoyl-CoA. (S)-3-Hydroxytetradecanoyl-CoA <=> trans-Tetradec-2-enoyl-CoA + H2O (R04740, EC 4.2.1.17). Catalysed by enoyl-CoA hydratase: YALI2_C00330g, YALI0B10406g.
Step 7: (S)-3-Hydroxytetradecanoyl-CoA <=> 3-Oxotetradecanoyl-CoA. Reaction R04739. No gene is listed for this step.
Step 8: 3-Oxotetradecanoyl-CoA <=> Lauroyl-CoA + Acetyl-CoA. Lauroyl-CoA + Acetyl-CoA <=> CoA + 3-Oxotetradecanoyl-CoA (R03858, EC 2.3.1.16). Catalysed by acetyl-CoA acyltransferase 1: YALI2_E01389g, YALI0E18568g.
Step 9: Lauroyl-CoA => 2-trans-Dodecenoyl-CoA. Lauroyl-CoA + FAD <=> 2-trans-Dodecenoyl-CoA + FADH2 (R03857, EC 1.3.3.6). Catalysed by acyl-CoA oxidase: YALI2_F00214g, YALI2_B00346g, YALI2_D00649g, YALI2_E01209g, YALI2_F00431g, YALI2_E01629g, YALI0C23859g, YALI0D24750g, YALI0E06567g, YALI0E27654g, YALI0E32835g, YALI0F10857g.
Step 10: 2-trans-Dodecenoyl-CoA <=> (S)-3-Hydroxydodecanoyl-CoA. (S)-3-Hydroxydodecanoyl-CoA <=> 2-trans-Dodecenoyl-CoA + H2O (R04170, EC 4.2.1.17). Catalysed by enoyl-CoA hydratase: YALI2_C00330g, YALI0B10406g.
Step 11: (S)-3-Hydroxydodecanoyl-CoA <=> 3-Oxododecanoyl-CoA. Reaction R04741. No gene is listed for this step.
Step 12: 3-Oxododecanoyl-CoA <=> Decanoyl-CoA + Acetyl-CoA. Decanoyl-CoA + Acetyl-CoA <=> CoA + 3-Oxododecanoyl-CoA (R04742, EC 2.3.1.16). Catalysed by acetyl-CoA acyltransferase 1: YALI2_E01389g, YALI0E18568g.
Step 13: Decanoyl-CoA => trans-Dec-2-enoyl-CoA. Decanoyl-CoA + FAD <=> trans-Dec-2-enoyl-CoA + FADH2 (R04754, EC 1.3.3.6). Catalysed by acyl-CoA oxidase: YALI2_F00214g, YALI2_B00346g, YALI2_D00649g, YALI2_E01209g, YALI2_F00431g, YALI2_E01629g, YALI0C23859g, YALI0D24750g, YALI0E06567g, YALI0E27654g, YALI0E32835g, YALI0F10857g.
Step 14: trans-Dec-2-enoyl-CoA <=> (S)-Hydroxydecanoyl-CoA. (S)-Hydroxydecanoyl-CoA <=> trans-Dec-2-enoyl-CoA + H2O (R04744, EC 4.2.1.17). Catalysed by enoyl-CoA hydratase: YALI2_C00330g, YALI0B10406g.
Step 15: (S)-Hydroxydecanoyl-CoA <=> 3-Oxodecanoyl-CoA. Reaction R04743. No gene is listed for this step.
Step 16: 3-Oxodecanoyl-CoA <=> Octanoyl-CoA + Acetyl-CoA. Octanoyl-CoA + Acetyl-CoA <=> CoA + 3-Oxodecanoyl-CoA (R03778, EC 2.3.1.16). Catalysed by acetyl-CoA acyltransferase 1: YALI2_E01389g, YALI0E18568g.
Step 17: Octanoyl-CoA => trans-Oct-2-enoyl-CoA. Octanoyl-CoA + FAD <=> trans-Oct-2-enoyl-CoA + FADH2 (R03777, EC 1.3.3.6). Catalysed by acyl-CoA oxidase: YALI2_F00214g, YALI2_B00346g, YALI2_D00649g, YALI2_E01209g, YALI2_F00431g, YALI2_E01629g, YALI0C23859g, YALI0D24750g, YALI0E06567g, YALI0E27654g, YALI0E32835g, YALI0F10857g.
Step 18: trans-Oct-2-enoyl-CoA <=> (S)-3-Hydroxyoctanoyl-CoA. (S)-3-Hydroxyoctanoyl-CoA <=> trans-Oct-2-enoyl-CoA + H2O (R04746, EC 4.2.1.17). Catalysed by enoyl-CoA hydratase: YALI2_C00330g, YALI0B10406g.
Step 19: (S)-3-Hydroxyoctanoyl-CoA <=> 3-Oxooctanoyl-CoA. Reaction R04745. No gene is listed for this step.
Step 20: 3-Oxooctanoyl-CoA <=> Hexanoyl-CoA + Acetyl-CoA. Hexanoyl-CoA + Acetyl-CoA <=> CoA + 3-Oxooctanoyl-CoA (R04747, EC 2.3.1.16). Catalysed by acetyl-CoA acyltransferase 1: YALI2_E01389g, YALI0E18568g.
Step 21: Hexanoyl-CoA => trans-Hex-2-enoyl-CoA. Hexanoyl-CoA + FAD <=> trans-Hex-2-enoyl-CoA + FADH2 (R04751, EC 1.3.3.6, 1.3.8.5). Catalysed by acyl-CoA oxidase: YALI2_F00214g, YALI2_B00346g, YALI2_D00649g, YALI2_E01209g, YALI2_F00431g, YALI2_E01629g, YALI0C23859g, YALI0D24750g, YALI0E06567g, YALI0E27654g, YALI0E32835g, YALI0F10857g; short-chain 2-methylacyl-CoA dehydrogenase: YALI2_D00809g (2910175), YALI0D15708g.
Step 22: trans-Hex-2-enoyl-CoA <=> (S)-Hydroxyhexanoyl-CoA. (S)-Hydroxyhexanoyl-CoA <=> trans-Hex-2-enoyl-CoA + H2O (R04749, EC 4.2.1.17). Catalysed by enoyl-CoA hydratase: YALI2_C00330g, YALI0B10406g.
Step 23: (S)-Hydroxyhexanoyl-CoA <=> 3-Oxohexanoyl-CoA. Reaction R04748. No gene is listed for this step.
Step 24: 3-Oxohexanoyl-CoA <=> Butanoyl-CoA + Acetyl-CoA. Acetyl-CoA + Butanoyl-CoA <=> CoA + 3-Oxohexanoyl-CoA (R01177, EC 2.3.1.16, 2.3.1.9). Catalysed by acetyl-CoA C-acetyltransferase: YALI2_C00288g (2907383), YALI2_E01537g (2911520), YALI0B08536g, YALI0E11099g; acetyl-CoA acyltransferase 1: YALI2_E01389g, YALI0E18568g.
Step 25: Butanoyl-CoA <=> Crotonoyl-CoA. Butanoyl-CoA + FAD <=> FADH2 + Crotonoyl-CoA (R01175, EC 1.3.3.6). Catalysed by acyl-CoA oxidase: YALI2_F00214g, YALI2_B00346g, YALI2_D00649g, YALI2_E01209g, YALI2_F00431g, YALI2_E01629g, YALI0C23859g, YALI0D24750g, YALI0E06567g, YALI0E27654g, YALI0E32835g, YALI0F10857g; short-chain 2-methylacyl-CoA dehydrogenase: YALI2_D00809g, YALI0D15708g.
Step 26: Crotonoyl-CoA <=> (S)-3-Hydroxybutanoyl-CoA. (S)-3-Hydroxybutanoyl-CoA <=> Crotonoyl-CoA + H2O (R03026, EC 4.2.1.17). Catalysed by enoyl-CoA hydratase: YALI2_C00330g, YALI0B10406g.
Step 27: (S)-3-Hydroxybutanoyl-CoA <=> Acetoacetyl-CoA. Reaction R01975. No gene is listed for this step.
Step 28: Acetoacetyl-CoA <=> Acetyl-CoA. 2 Acetyl-CoA <=> CoA + Acetoacetyl-CoA (R00238, EC 2.3.1.16, 2.3.1.9). Catalysed by acetyl-CoA C-acetyltransferase: YALI2_C00288g, YALI2_E01537g, YALI0B08536g, YALI0E11099g; acetyl-CoA acyltransferase 1: YALI2_E01389g, YALI0E18568g.

beta-Oxidation, peroxisome, VLCFA (module M00861, partly present)
Step 1: (6Z,9Z,12Z,15Z,18Z,21Z)-Tetracosahexaenoyl-CoA => (2E,6Z,9Z,12Z,15Z,18Z,21Z)-Tetracosaheptaenoyl-CoA. (6Z,9Z,12Z,15Z,18Z,21Z)-Tetracosahexaenoyl-CoA + Oxygen <=> (2E,6Z,9Z,12Z,15Z,18Z,21Z)-Tetracosaheptaenoyl-CoA + Hydrogen peroxide (R07934, EC 1.3.3.6). Catalysed by acyl-CoA oxidase: YALI2_F00214g, YALI2_B00346g, YALI2_D00649g, YALI2_E01209g, YALI2_F00431g, YALI2_E01629g, YALI0C23859g, YALI0D24750g, YALI0E06567g, YALI0E27654g, YALI0E32835g, YALI0F10857g.
Step 2: (2E,6Z,9Z,12Z,15Z,18Z,21Z)-Tetracosaheptaenoyl-CoA => (3R,6Z,9Z,12Z,15Z,18Z,21Z)-3-Hydroxytetracosahexaenoyl-CoA. Reaction R07935. No gene is listed for this step.
Step 3: (3R,6Z,9Z,12Z,15Z,18Z,21Z)-3-Hydroxytetracosahexaenoyl-CoA => (6Z,9Z,12Z,15Z,18Z,21Z)-3-Oxotetracosahexaenoyl-CoA. Reaction R07936. No gene is listed for this step.
Step 4: (6Z,9Z,12Z,15Z,18Z,21Z)-3-Oxotetracosahexaenoyl-CoA => (4Z,7Z,10Z,13Z,16Z,19Z)-Docosahexaenoyl-CoA. (4Z,7Z,10Z,13Z,16Z,19Z)-Docosahexaenoyl-CoA + Acetyl-CoA <=> CoA + (6Z,9Z,12Z,15Z,18Z,21Z)-3-Oxotetracosahexaenoyl-CoA (R07937, EC 2.3.1.16, 2.3.1.176). Catalysed by acetyl-CoA acyltransferase 1: YALI2_E01389g, YALI0E18568g; sterol carrier protein 2: YALI2_D01124g (2910372), YALI0D00176g.
Step 5: New starting compound: (6Z,9Z,12Z,15Z,18Z)-Tetracosapentaenoyl-CoA => (2E,6Z,9Z,12Z,15Z,18Z)-Tetracosahexaenoyl-CoA. (6Z,9Z,12Z,15Z,18Z)-Tetracosapentaenoyl-CoA + Oxygen <=> (2E,6Z,9Z,12Z,15Z,18Z)-Tetracosahexaenoyl-CoA + Hydrogen peroxide (R07950, EC 1.3.3.6). Catalysed by acyl-CoA oxidase: YALI2_F00214g, YALI2_B00346g, YALI2_D00649g, YALI2_E01209g, YALI2_F00431g, YALI2_E01629g, YALI0C23859g, YALI0D24750g, YALI0E06567g, YALI0E27654g, YALI0E32835g, YALI0F10857g.
Step 6: (2E,6Z,9Z,12Z,15Z,18Z)-Tetracosahexaenoyl-CoA => (3R,6Z,9Z,12Z,15Z,18Z)-3-Hydroxytetracosapentaenoyl-CoA. Reaction R07951. No gene is listed for this step.
Step 7: (3R,6Z,9Z,12Z,15Z,18Z)-3-Hydroxytetracosapentaenoyl-CoA => (6Z,9Z,12Z,15Z,18Z)-3-Oxotetracosapentaenoyl-CoA. Reaction R07952. No gene is listed for this step.
Step 8: (6Z,9Z,12Z,15Z,18Z)-3-Oxotetracosapentaenoyl-CoA => (4Z,7Z,10Z,13Z,16Z)-Docosapentaenoyl-CoA. (4Z,7Z,10Z,13Z,16Z)-Docosapentaenoyl-CoA + Acetyl-CoA <=> CoA + (6Z,9Z,12Z,15Z,18Z)-3-Oxotetracosapentaenoyl-CoA (R07953, EC 2.3.1.16, 2.3.1.176). Catalysed by acetyl-CoA acyltransferase 1: YALI2_E01389g, YALI0E18568g; sterol carrier protein 2: YALI2_D01124g, YALI0D00176g.

Further reactions
- trans-Hex-2-enoyl-CoA => Hexanoyl-CoA. trans-Hex-2-enoyl-CoA + NADPH + H+ <=> Hexanoyl-CoA + NADP+ (R06985, EC 1.3.1.38). Catalysed by mitochondrial enoyl-[acyl-carrier protein] reductase / trans-2-enoyl-CoA reductase: YALI2_B00429g, YALI0C19624g.
- trans-Oct-2-enoyl-CoA => Octanoyl-CoA. Octanoyl-CoA + NADP+ <=> trans-Oct-2-enoyl-CoA + NADPH + H+ (R03776, EC 1.3.1.38). Catalysed by mitochondrial enoyl-[acyl-carrier protein] reductase / trans-2-enoyl-CoA reductase: YALI2_B00429g, YALI0C19624g.
- trans-Dec-2-enoyl-CoA => Decanoyl-CoA. Decanoyl-CoA + NADP+ <=> trans-Dec-2-enoyl-CoA + NADPH + H+ (R04753, EC 1.3.1.38). Catalysed by mitochondrial enoyl-[acyl-carrier protein] reductase / trans-2-enoyl-CoA reductase: YALI2_B00429g, YALI0C19624g.
- 2-trans-Dodecenoyl-CoA => Lauroyl-CoA. Lauroyl-CoA + NADP+ <=> 2-trans-Dodecenoyl-CoA + NADPH + H+ (R03856, EC 1.3.1.38). Catalysed by mitochondrial enoyl-[acyl-carrier protein] reductase / trans-2-enoyl-CoA reductase: YALI2_B00429g, YALI0C19624g.
- trans-Tetradec-2-enoyl-CoA => Tetradecanoyl-CoA. Tetradecanoyl-CoA + NADP+ <=> trans-Tetradec-2-enoyl-CoA + NADPH + H+ (R03989, EC 1.3.1.38). Catalysed by mitochondrial enoyl-[acyl-carrier protein] reductase / trans-2-enoyl-CoA reductase: YALI2_B00429g, YALI0C19624g.
- trans-Hexadec-2-enoyl-CoA => Palmitoyl-CoA. Palmitoyl-CoA + NADP+ <=> trans-Hexadec-2-enoyl-CoA + NADPH + H+ (R01278, EC 1.3.1.38). Catalysed by mitochondrial enoyl-[acyl-carrier protein] reductase / trans-2-enoyl-CoA reductase: YALI2_B00429g, YALI0C19624g.
- Hexadecanoic acid => Palmitoyl-CoA. ATP + Hexadecanoic acid + CoA <=> AMP + Palmitoyl-CoA + Diphosphate (R01280, EC 6.2.1.3). Catalysed by long-chain-fatty-acid---CoA ligase: YALI2_D00776g (2911089), YALI0D17864g.
- Hexadecanoyl-[acp] => 3-Oxostearoyl-[acp]. Hexadecanoyl-[acp] + Malonyl-[acyl-carrier protein] <=> 3-Oxostearoyl-[acp] + Acyl-carrier protein + CO2 (R07762, EC 2.3.1.179, 2.3.1.199). Catalysed by 3-oxoacyl-[acyl-carrier-protein] synthase II: YALI2_E00840g, YALI0F30679g; fatty acid elongase 2: YALI2_C00677g (2907046), YALI0B20196g.
- 3-Oxostearoyl-[acp] => (3R)-3-Hydroxyoctadecanoyl-[acyl-carrier protein]. 3-Oxostearoyl-[acp] + NADPH + H+ <=> (3R)-3-Hydroxyoctadecanoyl-[acyl-carrier protein] + NADP+ (R07763, EC 1.1.1.100). Catalysed by 3-oxoacyl-[acyl-carrier protein] reductase: YALI2_B00241g, YALI0C19965g.
- Hexadecanoyl-[acp] => Palmitoyl-CoA. Hexadecanoyl-[acp] + CoA <=> Palmitoyl-CoA + Acyl-carrier protein (R10700, EC 2.3.1.86). Catalysed by fatty acid synthase subunit beta, fungi type: YALI2_C00780g, YALI0B15059g.
- Palmitoyl-CoA => Hexadecanoic acid. Palmitoyl-CoA + H2O <=> CoA + Hexadecanoic acid (R01274, EC 3.1.2.22). Catalysed by palmitoyl-protein thioesterase: YALI2_F00695g (2908579), YALI0F14135g.
- Palmitoyl-CoA => 3-Oxostearoyl-CoA. Malonyl-CoA + Palmitoyl-CoA <=> 3-Oxostearoyl-CoA + CoA + CO2 (R07758, EC 2.3.1.199). Catalysed by fatty acid elongase 2: YALI2_C00677g, YALI0B20196g.
- 3-Oxostearoyl-CoA => 3-Hydroxyoctadecanoyl-CoA. 3-Oxostearoyl-CoA + NADPH + H+ <=> 3-Hydroxyoctadecanoyl-CoA + NADP+ (R07759, EC 1.1.1.330). Catalysed by 17beta-estradiol 17-dehydrogenase / very-long-chain 3-oxoacyl-CoA reductase: YALI2_A00584g (2906116), YALI0A06787g.
- 3-Hydroxyoctadecanoyl-CoA => (2E)-Octadecenoyl-CoA. 3-Hydroxyoctadecanoyl-CoA <=> (2E)-Octadecenoyl-CoA + H2O (R07760, EC 4.2.1.134). Catalysed by very-long-chain (3R)-3-hydroxyacyl-CoA dehydratase: YALI2_F00233g (2908265), YALI0F11935g.
- (2E)-Octadecenoyl-CoA => Stearoyl-CoA. (2E)-Octadecenoyl-CoA + NADPH + H+ <=> Stearoyl-CoA + NADP+ (R07761, EC 1.3.1.93). Catalysed by very-long-chain enoyl-CoA reductase: YALI2_A00088g (2906140), YALI0A04983g.
- Links Stearoyl-CoA and Oleoyl-CoA. Stearoyl-CoA + 2 Ferrocytochrome b5 + Oxygen + 2 H+ <=> Oleoyl-CoA + 2 Ferricytochrome b5 + 2 H2O (R02222, EC 1.14.19.1). Catalysed by stearoyl-CoA desaturase (Delta-9 desaturase): YALI2_C00098g (2909806), YALI0C05951g.
- Links Oleoyl-CoA and Linoleoyl-CoA. Oleoyl-CoA + 2 Ferrocytochrome b5 + Oxygen + 2 H+ <=> Linoleoyl-CoA + 2 Ferricytochrome b5 + 2 H2O (R11043, EC 1.14.19.6). Catalysed by omega-6 fatty acid desaturase / acyl-lipid omega-6 desaturase (Delta-12 desaturase): YALI2_C00885g (2906773), YALI0B10153g.

Modules complete in this genome
- beta-Oxidation, acyl-CoA synthesis (M00086)
- Fatty acid elongation in endoplasmic reticulum (M00415)
- Fatty acid biosynthesis, initiation (M00082)
- Fatty acid biosynthesis, elongation (M00083)

Related pathways
- Citrate cycle (TCA cycle)
